filtered-Reactions.tbl (DriesClose/Validation-PaRMMoSaHN): L-methionine biosynthesis II (plants)
Organism: an organism or community that the file does not name
19 reactions and 5 genes.

1. ATP:L-homoserine O-phosphotransferase, EC 2.7.1.39
   ATP + L-Homoserine -> H+ + ADP + O-Phospho-L-homoserine  (cytosol)
   Genes: EABAIN_06185
   KEGG R01771; MetaNetX MNXR100737

2. O-phosphorylhomoserine:selenocysteine Se-(3-amino-3-carboxypropyl)transferase, EC 2.5.1.48
   O-Phospho-L-homoserine + Selenocysteine -> Phosphate + Selenocystathionine  (cytosol)
   Genes: EABAIN_00305 or EABAIN_04230 or EABAIN_10765

3. Selenocystathionine L-homocysteine-lyase (deaminating), EC 4.4.1.13, 4.4.1.6, 4.4.1.8
   H2O + Selenocystathionine -> Pyruvate + NH3 + Selenohomocysteine  (cytosol)
   Genes: EABAIN_00305 or EABAIN_04230
   KEGG R04941; MetaNetX MNXR104316

4. L-Cystine L-Cysteine-lyase (deaminating), EC 4.4.1.1, 4.2.1.15
   H2O + L-Cystine <-> Pyruvate + NH3 + Thiocysteine  (cytosol)
   Genes: EABAIN_00305 or EABAIN_04230 or EABAIN_10765
   KEGG R02408; MetaNetX MNXR96943

5. 5-methyltetrahydropteroyltri-L-glutamate:L-selenohomocysteine Se-methyltransferase, EC 2.1.1.14
   5-Methyltetrahydropteroyltri-L-glutamate + Selenohomocysteine <-> Tetrahydropteroyltri-L-glutamate + Selenomethionine  (cytosol)
   Genes: EABAIN_06750

6. O-Acetylhomoserine succinate-lyase (adding cysteine), EC 2.5.1.48
   Selenocysteine + O-Acetylhomoserine <-> H+ + Acetate + Selenocystathionine  (cytosol)
   Genes: EABAIN_00305 or EABAIN_04230 or EABAIN_10765

7. O-Acetyl-L-homoserine succinate-lyase (adding cysteine), EC 2.5.1.48
   O-Acetyl-L-homoserine + L-Cysteine <-> H+ + Acetate + Cystathionine  (cytosol)
   Genes: EABAIN_00305 or EABAIN_04230 or EABAIN_10765

8. Cystathionine L-homocysteine-lyase (deaminating), EC 4.4.1.13, 4.4.1.6, 4.4.1.8
   H2O + Cystathionine -> Pyruvate + NH3 + Homocysteine  (cytosol)
   Genes: EABAIN_00305 or EABAIN_04230

9. 5-Methyltetrahydropteroyltri-L-glutamate:L-homocysteine S-methyltransferase, EC 2.1.1.14
   Homocysteine + 5-Methyltetrahydropteroyltri-L-glutamate -> L-Methionine + Tetrahydropteroyltri-L-glutamate  (cytosol)
   Genes: EABAIN_06750
   KEGG R04405; MetaNetX MNXR101555

10. O4-succinyl-L-homoserine:hydrogen sulfide S-(3-amino-3-carboxypropyl)transferase, EC 2.5.1.48
   H2S + O-Succinyl-L-homoserine <-> Homocysteine + Succinate  (cytosol)
   Genes: EABAIN_00305 or EABAIN_04230 or EABAIN_10765
   KEGG R01288; MetaNetX MNXR104382

11. O-Succinyl-L-homoserine succinate-lyase (adding cysteine), EC 2.5.1.48
   H+ + Cystathionine + Succinate <-> L-Cysteine + O-Succinyl-L-homoserine  (cytosol)
   Genes: EABAIN_00305 or EABAIN_04230 or EABAIN_10765
   KEGG R02508; MetaNetX MNXR107552

12. L-Cysteine hydrogen-sulfide-lyase (deaminating; pyruvate-forming), EC 4.4.1.1, 4.2.1.15
   H2O + L-Cysteine -> H+ + Pyruvate + NH3 + H2S  (cytosol)
   Genes: EABAIN_00305 or EABAIN_04230 or EABAIN_10765
   KEGG R00782; MetaNetX MNXR96994

13. O-Succinyl-L-homoserine succinate-lyase (adding cysteine), EC 2.5.1.48
   L-Cysteine + O-Succinyl-L-homoserine <-> H+ + Succinate + (2R)-2-azaniumyl-4-{[(2R)-2-azaniumyl-2-carboxylatoethyl]sulfanyl}butanoate  (cytosol)
   Genes: EABAIN_00305 or EABAIN_04230 or EABAIN_10765

14. O4-succinyl-L-homoserine:L-selenocysteine Se-(3-amino-3-carboxypropyl)transferase, EC 2.5.1.48
   Selenocysteine + O-Succinylhomoserine <-> H+ + Succinate + Selenocystathionine  (cytosol)
   Genes: EABAIN_00305 or EABAIN_04230 or EABAIN_10765

15. O-phosphorylhomoserine:selenocysteine Se-(3-amino-3-carboxypropyl)transferase, EC 2.5.1.48
   Selenocysteine + O-Phosphorylhomoserine <-> Phosphate + H+ + Selenocystathionine  (cytosol)
   Genes: EABAIN_00305 or EABAIN_04230 or EABAIN_10765
   KEGG R04944; MetaNetX MNXR109239

16. L-cystathionine L-homocysteine-lyase (deaminating; pyruvate-forming), EC 4.4.1.13, 4.4.1.6, 4.4.1.8
   H2O + (2R)-2-azaniumyl-4-{[(2R)-2-azaniumyl-2-carboxylatoethyl]sulfanyl}butanoate -> Pyruvate + NH3 + Homocysteine  (cytosol)
   Genes: EABAIN_00305 or EABAIN_04230

17. O-succinylhomoserine lyase (methanethiol), EC 2.5.1.48
   MTTL + O-Succinyl-L-homoserine -> H+ + L-Methionine + Succinate  (cytosol)
   Genes: EABAIN_00305 or EABAIN_04230 or EABAIN_10765

18. S-Alkyl-L-cysteine alkylthiol-lyase (deaminating), EC 4.4.1.13, 4.4.1.6, 4.4.1.8
   H2O + H+ + S-Alkyl-L-cysteine -> Pyruvate + NH3 + Alkyl thiol  (cytosol)
   Genes: EABAIN_00305 or EABAIN_04230
   KEGG R02953; MetaNetX MNXR107849

19. RS-CH2-CH(NH3+)COO- thiol-lyase (deaminating), EC 4.4.1.13, 4.4.1.6, 4.4.1.8
   H2O + H+ + S-Aryl-L-cysteine -> Pyruvate + NH3 + RSH  (cytosol)
   Genes: EABAIN_00305 or EABAIN_04230
   KEGG R03528; MetaNetX MNXR108231